One subsystem of Bt (Clem-Jos/pairwise_tool_comp), a genome-scale metabolic model of Bacteroides thetaiotaomicron VPI-5482: 29 reactions and 65 genes.

reaction | equation | compartment | EC | gene rule | PMID
Chondroitin sulfate lyase ABC, CS_A | 2 H2O + chondroitin sulfate A (GalNAc4S-GlcA) proteoglycan => 2 Dimer GalNAc4S-GlcA + Not degradable product CSABCPASE_A/B, Gal4S-Gal-Xyl-L-Ser-protein | extracellular | 4.2.2.20 | COBRAProtein319 and COBRAProtein320 and COBRAProtein321 | -
chondro-4-sulfatase | H2O + Dimer GalNAc4S-GlcA => proton + Sulfate + Dimer GalNAc-GlcA | extracellular | 3.1.6.9 | (COBRAProtein220 and COBRAProtein313) or (COBRAProtein220 and COBRAProtein314) or (COBRAProtein220 and COBRAProtein315) | -
beta-glucuronidase/ chondroitinase | H2O + Dimer GalNAc-GlcA => N-Acetyl-D-galactosamine + D-Glucuronate | extracellular | 3.2.1.31 | COBRAProtein526 or COBRAProtein527 or COBRAProtein528 or COBRAProtein529 | -
Chondroitin sulfate lyase ABC, CS_B | 2 H2O + chondroitin sulfate B / dermatan sulfate (IdoA2S-GalNAc4S) proteoglycan => Dimer GalNAc4S-GlcA + Dimer GalNAc4S-IdoA2S + Not degradable product CSABCPASE_A/B, Gal4S-Gal-Xyl-L-Ser-protein | extracellular | 4.2.2.20 | COBRAProtein319 and COBRAProtein320 and COBRAProtein321 | -
chondro-4-sulfatase | H2O + Dimer GalNAc4S-IdoA2S => proton + Sulfate + Dimer GalNAc-IdoA2S | extracellular | 3.1.6.9 | (COBRAProtein220 and COBRAProtein313) or (COBRAProtein220 and COBRAProtein314) or (COBRAProtein220 and COBRAProtein315) | -
Iduronate 2-sulfatase | H2O + Dimer GalNAc-IdoA2S => proton + Sulfate + Dimer GalNAc-IdoA | extracellular | 3.1.6.13 | (COBRAProtein220 and COBRAProtein653) or (COBRAProtein220 and COBRAProtein654) | -
L-iduronidase | H2O + Dimer GalNAc-IdoA => N-Acetyl-D-galactosamine + L-Iduronate | extracellular | 3.2.1.76 | - | -
Chondroitin sulfate lyase ABC, CS_C | 2 H2O + chondroitin sulfate C (GalNAc6S-GlcA) proteoglycan => 2 Dimer GalNAc6S-GlcA + Not degradable product CSABCPASE_C, Gal6S-Gal-Xyl-L-Ser-protein | extracellular | 4.2.2.20 | COBRAProtein319 and COBRAProtein320 and COBRAProtein321 | -
chondro-6-sulfatase | H2O + Dimer GalNAc6S-GlcA => proton + Sulfate + Dimer GalNAc-GlcA | extracellular | 3.1.6.4 | (COBRAProtein220 and COBRAProtein316) or (COBRAProtein317 and COBRAProtein220) or (COBRAProtein219 and COBRAProtein220) or (COBRAProtein318 and COBRAProtein220) | -
beta-glucuronidase, hyaluronan degradation | H2O + hyaluronan => D-Glucuronate + hyaluronan degradation product 1 | extracellular | 3.2.1.31 | COBRAProtein526 or COBRAProtein527 | -
beta-N-acetylhexosaminidase, hyaluronan degradation | H2O + hyaluronan degradation product 1 => N-Acetyl-D-glucosamine + hyaluronan biosynthesis, precursor 1 | extracellular | 3.2.1.52 | COBRAProtein69 or COBRAProtein70 or COBRAProtein71 or COBRAProtein72 or COBRAProtein73 or COBRAProtein74 or COBRAProtein75 or COBRAProtein76 or COBRAProtein77 or COBRAProtein78 or COBRAProtein79 or COBRAProtein80 or COBRAProtein81 or COBRAProtein82 or COBRAProtein83 | -
beta-glucuronidase, hyaluronan degradation | 2 H2O + hyaluronan biosynthesis, precursor 1 => N-Acetyl-D-glucosamine + D-Glucuronate | extracellular | 3.2.1.31 | COBRAProtein526 or COBRAProtein527 | -
Heparin Lyase I, extracellular | 2 H2O + heparan sulfate proteoglycan => 2 proton + Glucosamine 2,6-sulfate + Product 1 HEPARL1_e, IdoA-GlcN2,6diS-GlcA-GlcN2,3,6triS + Product 2 HEPARL1_e, IdoA2S-GlcN2,6diS-IdoA2S-GlcNAc3S-GlcA-Gal-Gal-Xyl-L-Ser (protein) | extracellular | 4.2.2.7 | COBRAProtein607 | -
N-sulfoglucosamine sulfohydrolase, heparin degradation | 2 H2O + Glucosamine 2,6-sulfate => proton + 2 Sulfate + D-Glucosamine | extracellular | 3.10.1.1 | (COBRAProtein513 and COBRAProtein220) or (COBRAProtein514 and COBRAProtein220) | -
Iduronidase, heparin degradation | H2O + Product 1 HEPARL1_e, IdoA-GlcN2,6diS-GlcA-GlcN2,3,6triS => Product IDOURASE_HS1, GlcN2,6diS-GlcA-GlcN2,3,6triS + L-Iduronate | extracellular | 3.2.1.76 | - | -
N-acetylglucosamine-6-sulfatase, heparin degradation | 2 H2O + Product IDOURASE_HS1, GlcN2,6diS-GlcA-GlcN2,3,6triS => 2 proton + Product AS6TASE_HS1, GlcN2S-GlcA-GlcN2,3diS + 2 Sulfate | extracellular | 3.1.6.14 | COBRAProtein219 and COBRAProtein220 | -
N-acetylglucosamine-3-sulfatase, heparin degradation | H2O + Product AS6TASE_HS1, GlcN2S-GlcA-GlcN2,3diS => proton + Product AS3TASE_HS1, GlcN2S-GlcA-GlcN2S + Sulfate | extracellular | 3.1.6.14 | - | -
N-sulfoglucosamine sulfohydrolase, heparin degradation | 2 H2O + Product AS3TASE_HS1, GlcN2S-GlcA-GlcN2S => 2 proton + 2 Sulfate + Product GAM2STASE_HS2, GlcN-GlcA-GlcN | extracellular | 3.10.1.1 | (COBRAProtein513 and COBRAProtein220) or (COBRAProtein514 and COBRAProtein220) | -
Alpha-N-acetylglucosaminidase, heparin degradation | 2 H2O + 2 proton + Product GAM2STASE_HS2, GlcN-GlcA-GlcN => D-Glucuronate + 2 D-Glucosamine | extracellular | 3.2.1.50 | COBRAProtein530 or COBRAProtein531 or COBRAProtein532 | -
Iduronate 2-sulfatase, heparin degradation | 2 H2O + Product 2 HEPARL1_e, IdoA2S-GlcN2,6diS-IdoA2S-GlcNAc3S-GlcA-Gal-Gal-Xyl-L-Ser (protein) => 4 proton + 2 Sulfate + Product IS2TASE_HS1, IdoA-GlcN2,6diS-IdoA-GlcNAc3S-GlcA-Gal-Gal-Xyl-L-Ser (protein) | extracellular | 3.1.6.13 | (COBRAProtein220 and COBRAProtein653) or (COBRAProtein220 and COBRAProtein654) | -
Iduronidase, heparin degradation | H2O + Product IS2TASE_HS1, IdoA-GlcN2,6diS-IdoA-GlcNAc3S-GlcA-Gal-Gal-Xyl-L-Ser (protein) => Product IDOURASE_HS2, GlcN2,6diS-IdoA-GlcNAc3S-GlcA-Gal-Gal-Xyl-L-Ser (protein) + L-Iduronate | extracellular | 3.2.1.76 | - | -
N-acetylglucosamine-6-sulfatase, heparin degradation | H2O + Product IDOURASE_HS2, GlcN2,6diS-IdoA-GlcNAc3S-GlcA-Gal-Gal-Xyl-L-Ser (protein) => proton + Sulfate + Product AS6TASE_HS2, GlcN2S-IdoA-GlcNAc3S-GlcA-Gal-Gal-Xyl-L-Ser (protein) | extracellular | 3.1.6.14 | COBRAProtein219 and COBRAProtein220 | -
N-acetylglucosamine-3-sulfatase, heparin degradation | H2O + Product AS6TASE_HS2, GlcN2S-IdoA-GlcNAc3S-GlcA-Gal-Gal-Xyl-L-Ser (protein) => proton + Sulfate + Product AS3TASE_HS2, GlcN2S-IdoA-GlcNAc-GlcA-Gal-Gal-Xyl-L-Ser (protein) | extracellular | 3.1.6.14 | - | -
N-sulfoglucosamine sulfohydrolase, heparin degradation | H2O + Product AS3TASE_HS2, GlcN2S-IdoA-GlcNAc-GlcA-Gal-Gal-Xyl-L-Ser (protein) => proton + Sulfate + Product GAM2STASE_HS3, GlcN-IdoA-GlcNAc-GlcA-Gal-Gal-Xyl-L-Ser (protein) | extracellular | 3.10.1.1 | (COBRAProtein513 and COBRAProtein220) or (COBRAProtein514 and COBRAProtein220) | -
Alpha-N-acetylglucosaminidase, heparin degradation | H2O + proton + Product GAM2STASE_HS3, GlcN-IdoA-GlcNAc-GlcA-Gal-Gal-Xyl-L-Ser (protein) => D-Glucosamine + Product GLCNACASE_HS2, GlcA-GlcNAc-IdoA-Gal-Gal-Xyl-L-Ser (protein) | extracellular | 3.2.1.50 | COBRAProtein530 or COBRAProtein531 or COBRAProtein532 | -
Beta-glucuronidase, heparin degradation | H2O + Product GLCNACASE_HS2, GlcA-GlcNAc-IdoA-Gal-Gal-Xyl-L-Ser (protein) => D-Glucuronate + Product GLCAASE_HS, GlcNAc-IdoA-Gal-Gal-Xyl-L-Ser (protein) | extracellular | 3.2.1.31 | COBRAProtein526 or COBRAProtein527 | -
Alpha-N-acetylglucosaminidase, heparin degradation | H2O + Product GLCAASE_HS, GlcNAc-IdoA-Gal-Gal-Xyl-L-Ser (protein) => N-Acetyl-D-glucosamine + Product GLCNACASE_HS3, IdoA-Gal-Gal-Xyl-L-Ser (protein) | extracellular | 3.2.1.50 | COBRAProtein530 or COBRAProtein531 or COBRAProtein532 | -
Iduronidase, heparin degradation | H2O + Product GLCNACASE_HS3, IdoA-Gal-Gal-Xyl-L-Ser (protein) => Product IDOURASE_HS3, Gal-Gal-Xyl-L-Ser (protein) + L-Iduronate | extracellular | 3.2.1.76 | - | -
Extracellular beta-galactosidase, heparin degradation | 2 H2O + Product IDOURASE_HS3, Gal-Gal-Xyl-L-Ser (protein) => 2 D-Galactose + Undegradable product GALASE_HS, Xyl-L-Ser (protein) | extracellular | 3.2.1.23 | COBRAProtein202 or COBRAProtein435 or COBRAProtein470 or COBRAProtein471 or COBRAProtein472 or COBRAProtein473 or COBRAProtein474 or COBRAProtein434 or COBRAProtein475 or COBRAProtein476 or COBRAProtein477 or COBRAProtein478 or COBRAProtein479 or COBRAProtein480 or COBRAProtein481 or COBRAProtein482 or COBRAProtein483 or COBRAProtein484 or COBRAProtein485 or COBRAProtein486 or COBRAProtein182 or COBRAProtein487 or COBRAProtein488 or COBRAProtein489 or COBRAProtein490 or COBRAProtein183 or COBRAProtein491 | -

Genes: COBRAProtein219, COBRAProtein220, COBRAProtein313, COBRAProtein314, COBRAProtein315, COBRAProtein316, COBRAProtein317, COBRAProtein318, COBRAProtein319, COBRAProtein320, COBRAProtein321, COBRAProtein202, COBRAProtein435, COBRAProtein470, COBRAProtein471, COBRAProtein472, COBRAProtein473, COBRAProtein474, COBRAProtein434, COBRAProtein475, COBRAProtein476, COBRAProtein477, COBRAProtein478, COBRAProtein479, COBRAProtein480, COBRAProtein481, COBRAProtein482, COBRAProtein483, COBRAProtein484, COBRAProtein485, COBRAProtein486, COBRAProtein182, COBRAProtein487, COBRAProtein488, COBRAProtein489, COBRAProtein490, COBRAProtein183, COBRAProtein491, COBRAProtein513, COBRAProtein514, COBRAProtein526, COBRAProtein527, COBRAProtein528, COBRAProtein529, COBRAProtein530, COBRAProtein531, COBRAProtein532, COBRAProtein607, COBRAProtein653, COBRAProtein654, COBRAProtein69, COBRAProtein70, COBRAProtein71, COBRAProtein72, COBRAProtein73, COBRAProtein74, COBRAProtein75, COBRAProtein76, COBRAProtein77, COBRAProtein78, COBRAProtein79, COBRAProtein80, COBRAProtein81, COBRAProtein82, COBRAProtein83

Subsystem: Glycosaminoglycan Degradation